Pentose phosphate pathway in an organism or community that the file does not name
Subsystem of NP_bin_38_pep (JianfengLiu1/Biohydrogen_GEMs_iMeta), a genome-scale metabolic model of an organism or community that the file does not name. It holds 8 reactions and 4 genes.
The model file names no subsystems; reactions are grouped by the subsystem or pathway that their identifiers have in BiGG, VMH, KEGG or MetaCyc, so a group may be only a fragment of its pathway.

reaction | equation | compartment | EC | gene rule | PMID
Ribose-5-phosphate isomerase | Alpha-D-Ribose 5-phosphate <=> D-Ribulose 5-phosphate | cytosol | 5.3.1.6 | NP_bin_38_GM000099 | -
Ribulose 5-phosphate 3-epimerase | D-Ribulose 5-phosphate <=> D-Xylulose 5-phosphate | cytosol | 5.1.3.1 | - | -
Phosphoketolase (xylulose-5-phosphate utilizing) | Phosphate + D-Xylulose 5-phosphate => Acetyl phosphate + Glyceraldehyde 3-phosphate + H2O | cytosol | - | - | -
Transaldolase | Glyceraldehyde 3-phosphate + Sedoheptulose 7-phosphate <=> D-Erythrose 4-phosphate + D-Fructose 6-phosphate | cytosol | 2.2.1.2 | - | -
Transketolase | D-Erythrose 4-phosphate + D-Xylulose 5-phosphate <=> D-Fructose 6-phosphate + Glyceraldehyde 3-phosphate | cytosol | 2.2.1.1 | NP_bin_38_GM000039 | -
Transketolase | Alpha-D-Ribose 5-phosphate + D-Xylulose 5-phosphate <=> Glyceraldehyde 3-phosphate + Sedoheptulose 7-phosphate | cytosol | 2.2.1.1 | NP_bin_38_GM000039 | -
Phosphofructokinase (s7p) | ATP + Sedoheptulose 7-phosphate => ADP + H+ + Sedoheptulose 1,7-bisphosphate | cytosol | 2.7.1.11 | NP_bin_38_GM000379 or NP_bin_38_GM000502 | -
Sedoheptulose-bisphosphatase | H2O + Sedoheptulose 1,7-bisphosphate => Phosphate + Sedoheptulose 7-phosphate | cytosol | 3.1.3.11, 3.1.3.37 | - | -